bin_003 (David-Lee86/min-com-choc): autoinducer AI-2 degradation
Organism: an organism or community that the file does not name
3 reactions and 2 genes.

1. RXN0-5461
   autoinducer 2 + ATP -> H+ + (2S)-2-hydroxy-3,4-dioxopentyl phosphate + ADP  (cytosol)
   Genes: bin_003_contig9_169379_171040_+

2. RXN-15216
   (2S)-2-hydroxy-3,4-dioxopentyl phosphate -> 3-hydroxy-2,4-dioxopentyl phosphate  (cytosol)
   Genes: bin_003_contig9_168966_169337_-

3. RXN-15943
   3-hydroxy-2,4-dioxopentyl phosphate + CoA -> glycerone phosphate + acetyl-CoA  (cytosol)

Genes: bin_003_contig9_169379_171040_+, bin_003_contig9_168966_169337_-